Cyanoamino acid metabolism in Streptococcus pyogenes serotype M3 (strain ATCC BAA-595 / MGAS315)
Subsystem of Path2Models BMID000000141149, a genome-scale metabolic model of Streptococcus pyogenes serotype M3 (strain ATCC BAA-595 / MGAS315). It holds 8 reactions and 9 genes.
The model assigns no subsystems; reactions are grouped by the KEGG pathway of their KEGG reaction, so a group may be only a fragment of its pathway. Arrows are two-way because the pipeline did not curate directions.

1. 5,10-Methylenetetrahydrofolate:glycine hydroxymethyltransferase (MNXR2619_i), EC 2.1.2.1
   (6R)-5,10-methylenetetrahydrofolate + H2O + glycine <=> L-serine + (6S)-5,6,7,8-tetrahydrofolate  (intracellular)
   Genes: SpyM3_0803 or MetaCyc_GJDL_864_MONOMER

2. RXN-5341.c (MNXR22682_i), EC 3.2.1.21
   H2O + linamarin <=> beta-D-glucose + 2-hydroxy-2-methylpropanenitrile  (intracellular)
   Genes: SpyM3_1293 or MetaCyc_GJDL_1069_MONOMER or MetaCyc_GJDL_1356_MONOMER

3. RXN-9674.c (MNXR23958_i), EC 3.2.1.21
   beta-D-glucose + (2R)-2-hydroxy-2-methylbutanenitrile <=> lotaustralin + H2O  (intracellular)
   Genes: SpyM3_1293 or MetaCyc_GJDL_1069_MONOMER or MetaCyc_GJDL_1356_MONOMER

4. RXN-9588.c (MNXR12066_i), EC 3.2.1.-, 3.2.1.21
   H2O + dhurrin <=> beta-D-glucose + (S)-4-hydroxymandelonitrile  (intracellular)
   Genes: SpyM3_1293

5. amygdalin beta-glucosidase (MNXR8496_i), EC 3.2.1.117, 3.2.1.21
   H2O + (R)-amygdalin <=> (R)-prunasin + D-glucopyranose  (intracellular)
   Genes: SpyM3_1293

6. (R)-Prunasin beta-D-glucohydrolase (MNXR8497_i), EC 3.2.1.118, 3.2.1.21
   H2O + (R)-prunasin <=> mandelonitrile + D-glucopyranose  (intracellular)
   Genes: SpyM3_1293

7. L-aspartate:ammonia ligase (AMP-forming) (MNXR844_i), EC 6.3.1.1, 6.3.5.4
   H(+) + diphosphate(3-) + AMP + L-asparagine zwitterion <=> NH4(+) + ATP + L-aspartate(1-)  (intracellular)
   Genes: SpyM3_1190 or SpyM3_1548 or MetaCyc_GJDL_1252_MONOMER

8. L-Asparagine amidohydrolase (MNXR842_i), EC 3.5.1.1, 3.5.1.38, 3.5.5.4
   NH4(+) + L-aspartate(1-) <=> L-asparagine zwitterion + H2O  (intracellular)
   Genes: SpyM3_1548 or SpyM3_1190 or MetaCyc_GJDL_1623_MONOMER